complex N-linked glycan biosynthesis (vertebrates) in an organism or community that the file does not name
Subsystem of Prokaryote_Universal (emmamglass/reconstructor), a genome-scale metabolic model of an organism or community that the file does not name. It holds 17 reactions.
The model file names no subsystems; reactions are grouped by the subsystem or pathway that their identifiers have in BiGG, VMH, KEGG or MetaCyc, so a group may be only a fragment of its pathway.

reaction | equation | compartment | EC | gene rule | PMID
rxn17492_c: Alpha-1,3-Mannosyl-Glycoprotein 2-Beta-N-Acetylglucosaminyltransferase | UDP-N-acetylglucosamine + 3-(alpha-D-Mannosyl)-beta-D-mannosyl-R <=> UDP + 3-(2-[N-Acetyl-beta-D-glucosaminyl]-alpha-D-mannosyl)-beta-D- mannosyl-R | cytosol | 2.4.1.101 | - | -
rxn37917_c: 2.4.1.101-RXN | UDP-N-acetylglucosamine + 3-(alpha-D-Mannosyl)-beta-D-mannosyl-R <=> UDP + 3-(2-[N-Acetyl-beta-D-glucosaminyl]-alpha-D-mannosyl)-beta-D- mannosyl-R | cytosol | 2.4.1.101 | - | -
rxn17523_c: Udp-Glcnac:Mannoside Alpha1-6 Acetylglucosaminyltransferase | UDP-N-acetylglucosamine + 6-A-D-Mannosyl-B-D-Mannosyl-R <=> UDP + Nac-Glc-Man-Man-R | cytosol | 2.4.1.143 | - | -
rxn17525_c: GnTIV | UDP-N-acetylglucosamine + Nac-Glc-Man-Man-R <=> UDP + Bis-Nac-Glc-Man-Man-R | cytosol | 2.4.1.145 | - | -
rxn37923_c: 2.4.1.143-RXN | UDP-N-acetylglucosamine + 6-A-D-Mannosyl-B-D-Mannosyl-R <=> UDP + Nac-Glc-Man-Man-R | cytosol | 2.4.1.143 | - | -
rxn17524_c: Udp-N-Acetyl-D-Glucosamine:Beta-D-Mannosyl-Glycoprotein 4-Beta-N-Acetyl-D-Glucosaminyltransferase | UDP-N-acetylglucosamine + a [glycoprotein]-D-mannose <=> UDP + 4-(N-acetyl-beta-D-glucosaminyl)-beta-D-mannosyl-R | cytosol | 2.4.1.144 | - | -
rxn37924_c: 2.4.1.144-RXN | UDP-N-acetylglucosamine + a [glycoprotein]-D-mannose <=> UDP + 4-(N-acetyl-beta-D-glucosaminyl)-beta-D-mannosyl-R | cytosol | 2.4.1.144 | - | -
rxn17533_c: Alpha-Mannoside Beta-1,6-N-Acetylglucosaminyltransferase | UDP-N-acetylglucosamine + 6-(2-[N-acetyl-beta-D-glucosaminyl]-alpha-D-mannosyl)-beta-D-mannosyl-R <=> UDP + N-acetyl-beta-D-glucosaminyl-(1->2)-[N-acetyl-beta-D-glucosaminyl-(1->6)]-alpha-D-mannosyl-(1->6)-beta-D-mannosyl-R | cytosol | 2.4.1.155 | - | -
rxn42886_c | GDP-L-Fuc + (GlcNAc)4 (Man)3 (Asn)1 <=> GDP + Man3FucGlcNAc4-[protein] | cytosol | 2.4.1.68 | - | -
rxn43035_c | UDP-N-acetylglucosamine + M5 N-glycan <=> UDP + (GlcNAc)3 (Man)5 (Asn)1 | cytosol | 2.4.1.101 | - | -
rxn43478_c | 2 H2O + (GlcNAc)3 (Man)5 (Asn)1 <=> 2 ALPHA-D-MANNOSE + (GlcNAc)3 (Man)3 (Asn)1 | cytosol | - | - | -
rxn44803_c | UDP-N-acetylglucosamine + (GlcNAc)4 (Man)3 (Asn)1 <=> UDP + 2,24 N-glycan | cytosol | 2.4.1.145 | - | -
rxn44302_c | UDP-N-acetylglucosamine + 2,24 N-glycan <=> UDP + 24-26-N-linked-Glycan | cytosol | 2.4.1.155 | - | -
rxn48414_c | 4 UDP-D-galactopyranose + 24-26-N-linked-Glycan <=> 4 UDP + Galactosylated-N-Glycan | cytosol | - | - | -
rxn42180_c | CMP-N-acetylneuraminate + Galactosylated-N-Glycan <=> CMP + H+ + 13-Sial-Gal-N-glycans | cytosol | - | - | -
rxn44101_c | CMP-N-acetylneuraminate + 13-Sial-Gal-N-glycans <=> CMP + H+ + 13-and-16-Sial-Gal-N-glycans | cytosol | - | - | -
rxn48086_c | UDP-N-acetylglucosamine + (GlcNAc)4 (Man)3 (Asn)1 <=> UDP + 2-4-2-N-linked-Glycan | cytosol | 2.4.1.144 | - | -